Path2Models BMID000000141577: Glycolysis / Gluconeogenesis
Organism: Bordetella bronchiseptica (strain ATCC BAA-588 / NCTC 13252 / RB50)
33 reactions and 95 genes.
The model assigns no subsystems; reactions are grouped by the KEGG pathway of their KEGG reaction, so a group may be only a fragment of its pathway. Arrows are two-way because the pipeline did not curate directions.

1. D-fructose-1,6-bisphosphate D-glyceraldehyde-3-phosphate-lyase (glycerone-phosphate-forming) (MNXR2184_i), EC 4.1.2.13
   D-fructofuranose 1,6-bisphosphate(4-) ⇌ D-glyceraldehyde 3-phosphate + glycerone phosphate  (intracellular)
   Genes: BB1408 or MetaCyc_BB2000_MONOMER or MetaCyc_BB3958_MONOMER or MetaCyc_BB0080_MONOMER or MetaCyc_BB1049_MONOMER or MetaCyc_BB3078_MONOMER or MetaCyc_BB3305_MONOMER or MetaCyc_BB1532_MONOMER or MetaCyc_BB1408_MONOMER

2. D-glyceraldehyde-3-phosphate:NAD+ oxidoreductase (phosphorylating) (MNXR2549_i), EC 1.2.1.12, 1.2.1.13, 1.2.1.59
   H(+) + NADH(2-) + 3-phosphonato-D-glyceroyl phosphate(4-) ⇌ D-glyceraldehyde 3-phosphate + NAD(+) + phosphate  (intracellular)
   Genes: BB1381 or MetaCyc_BB1381_MONOMER

3. D-glyceraldehyde-3-phosphate aldose-ketose-isomerase (MNXR5115_i), EC 5.3.1.1
   glycerone phosphate ⇌ D-glyceraldehyde 3-phosphate  (intracellular)
   Genes: BB3876 or MetaCyc_BB3876_MONOMER

4. D-glyceraldehyde-3-phosphate:NADP+ oxidoreductase (phosphorylating) (MNXR2550_i), EC 1.2.1.13, 1.2.1.59
   H(+) + 3-phosphonato-D-glyceroyl phosphate(4-) + NADPH ⇌ NADP(+) + D-glyceraldehyde 3-phosphate + phosphate  (intracellular)
   Genes: BB1381 or MetaCyc_BB1381_MONOMER

5. Acetaldehyde:NADP+ oxidoreductase (MNXR658_i), EC 1.2.1.3, 1.2.1.4, 1.2.1.5
   H2O + NADP(+) + acetaldehyde ⇌ 2 H(+) + acetate + NADPH  (intracellular)
   Genes: BB0651 or BB0677 or BB0744 or BB1563 or BB2388 or BB4643 or BB4965

6. Acetaldehyde:NAD+ oxidoreductase (MNXR657_i), EC 1.17.1.4, 1.2.1.18, 1.2.1.19, 1.2.1.21, 1.2.1.22, 1.2.1.24, 1.2.1.28, 1.2.1.3, 1.2.1.31, 1.2.1.32, 1.2.1.36, 1.2.1.39, 1.2.1.41, 1.2.1.46, 1.2.1.47, 1.2.1.48, 1.2.1.5, 1.2.1.69, 1.2.1.8, 1.5.1.12
   H2O + acetaldehyde + NAD(+) ⇌ 2 H(+) + NADH(2-) + acetate  (intracellular)
   Genes: BB0651 or BB0677 or BB0744 or BB1563 or BB2388 or BB4643 or BB4965 or MetaCyc_BB2388_MONOMER or MetaCyc_BB0651_MONOMER or MetaCyc_BB2647_MONOMER or MetaCyc_BB4643_MONOMER

7. Acetate:CoA ligase (ADP-forming) (MNXR9724_i), EC 6.2.1.13
   CoA + acetate + ATP ⇌ acetyl-CoA(4-) + ADP + phosphate  (intracellular)
   Genes: BB4797 or BB0615 or BB1153 or BB3695 or BB3725 or MetaCyc_BB0343_MONOMER or MetaCyc_BB0657_MONOMER or MetaCyc_BB0667_MONOMER or MetaCyc_BB4808_MONOMER or MetaCyc_BB2824_MONOMER or MetaCyc_BB1153_MONOMER or MetaCyc_BB1575_MONOMER or MetaCyc_BB4797_MONOMER

8. acetyl-CoA:enzyme N6-(dihydrolipoyl)lysine S-acetyltransferase (MNXR15075_i), EC 2.3.1.12
   dihydrolipoylprotein + acetyl-CoA(4-) ⇌ CoA + [Dihydrolipoyllysine-residue acetyltransferase] S-acetyldihydrolipoyllysine  (intracellular)
   Genes: BB2537 or BB4703 or BB2536 or BB2538 or BB3010 or BB3667 or BB3672 or BB4695 or BB4704A or BB4705

9. R03270 (MNXR59470_i), EC 1.2.4.1
   H(+) + [Dihydrolipoyllysine-residue acetyltransferase] S-acetyldihydrolipoyllysine + Thiamine diphosphate ⇌ 2-Hydroxyethyl-ThPP + Enzyme N6-(lipoyl)lysine  (intracellular)
   Genes: BB2536 or BB3672 or BB4704A or BB4705 or BB2537 or BB2538 or BB3010 or BB3667 or BB4695 or BB4703

10. pyruvate:thiamin diphosphate acetaldehydetransferase (decarboxylating) (MNXR59103_i), EC 1.2.4.1, 2.2.1.6, 4.1.1.1
   H(+) + H(+) + pyruvate + Thiamine diphosphate ⇌ CO(2) + 2-Hydroxyethyl-ThPP  (intracellular)
   Genes: BB2536 or BB3672 or BB4704A or BB4705 or BB0337 or BB0349 or BB0743 or BB0923 or BB1424 or BB1427 or BB2649 or BB3822 or BB3886 or BB3887 or BB4967 or BB2537 or BB2538 or BB3010 or BB3667 or BB4695 or BB4703

11. GTP:oxaloacetate carboxy-lyase (adding GTP;phosphoenolpyruvate-forming) (MNXR55831_i), EC 4.1.1.32
   H(+) + oxaloacetate + GTP ⇌ CO(2) + GDP(2-) + phosphoenolpyruvate  (intracellular)
   Genes: BB2434 or BB0420 or MetaCyc_BB2434_MONOMER

12. ITP:oxaloacetate carboxy-lyase (adding ITP; phosphoenolpyruvate-forming) (MNXR57656_i), EC 4.1.1.32, 4.1.1.49
   H(+) + CO(2) + phosphoenolpyruvate + IDP ⇌ ITP(3-) + oxaloacetate  (intracellular)
   Genes: BB2434 or BB0420

13. ATP:oxaloacetate carboxy-lyase (transphosphorylating;phosphoenolpyruvate-forming) (MNXR4383_i), EC 4.1.1.49
   CO(2) + ADP + phosphoenolpyruvate ⇌ ATP + oxaloacetate  (intracellular)
   Genes: BB0420 or BB2434

14. pyruvate:ferredoxin 2-oxidoreductase (CoA-acetylating) (MNXR56605_i), EC 1.2.7.-, 1.2.7.1
   H(+) + CO(2) + reduced ferredoxin + acetyl-CoA(4-) ⇌ CoA + oxidized ferredoxin + pyruvate  (intracellular)
   Genes: BB2536 or BB2537 or BB2538 or BB3010 or BB3667 or BB3672 or BB4695 or BB4703 or BB4704A or BB4705

15. (S)-Lactate:NAD+ oxidoreductase (MNXR3215_i), EC 1.1.1.27
   H(+) + NADH(2-) + pyruvate ⇌ (S)-lactate + NAD(+)  (intracellular)
   Genes: BB4524 or BB4684 or BB2895 or BB4980 or MetaCyc_BB4524_MONOMER or MetaCyc_BB4684_MONOMER

16. ethanol:NAD+ oxidoreductase (MNXR648_i), EC 1.1.1.1, 1.1.1.6, 1.1.1.71, 1.1.1.78
   H(+) + NADH(2-) + acetaldehyde ⇌ ethanol + NAD(+)  (intracellular)
   Genes: BB0342 or BB2775 or BB4838 or MetaCyc_BB2775_MONOMER or MetaCyc_BB4838_MONOMER

17. Ethanol:NADP+ oxidoreductase (MNXR649_i), EC 1.1.1.1, 1.1.1.184, 1.1.1.191, 1.1.1.2, 1.1.1.21, 1.1.1.215, 1.1.1.263, 1.1.1.265, 1.1.1.283, 1.1.1.71, 1.1.1.72, 1.1.1.79, 1.1.1.91
   H(+) + NADPH + acetaldehyde ⇌ ethanol + NADP(+)  (intracellular)
   Genes: BB0342 or BB2775 or BB4838

18. ethanol:cytochrome c oxidoreductase (MNXR59803_i), EC 1.1.2.8
   2 H(+) + 2 ferrocytochrome c + acetaldehyde ⇌ 2 ferricytochrome c + ethanol  (intracellular)
   Genes: BB0342 or BB2775 or BB4838

19. ethanol:cytochrome c oxidoreductase (MNXR61040_i), EC 1.1.2.7
   2 H(+) + 2 a reduced cytochrome cL + acetaldehyde ⇌ ethanol + 2 Cytochrome cL  (intracellular)
   Genes: BB0342 or BB2775 or BB4838

20. enzyme N6-(dihydrolipoyl)lysine:NAD+ oxidoreductase (MNXR60456_i), EC 1.8.1.4
   H(+) + NADH(2-) + Enzyme N6-(lipoyl)lysine ⇌ dihydrolipoylprotein + NAD(+)  (intracellular)
   Genes: BB2538 or BB3010 or BB3667 or BB4695 or BB3668 or BB3669 or BB2536 or BB2537 or BB3672 or BB4703 or BB4704A or BB4705

21. ATP:pyruvate 2-O-phosphotransferase (MNXR4545_i), EC 2.7.1.40
   pyruvate + ATP ⇌ H(+) + ADP + phosphoenolpyruvate  (intracellular)
   Genes: BB4098 or BB3179 or BB2622 or MetaCyc_BB4098_MONOMER

22. 2-phospho-D-glycerate hydro-lyase (phosphoenolpyruvate-forming) (MNXR1898_i), EC 4.2.1.11
   H2O + phosphoenolpyruvate ⇌ 2-phospho-D-glycerate  (intracellular)
   Genes: BB3703 or MetaCyc_BB3703_MONOMER

23. 2-Phospho-D-glycerate 2,3-phosphomutase (MNXR4195_i), EC 5.4.2.1, 5.4.2.4
   3-phospho-D-glycerate ⇌ 2-phospho-D-glycerate  (intracellular)
   Genes: BB0298 or BB1449 or MetaCyc_BB0298_MONOMER or MetaCyc_BB1449_MONOMER

24. Acetate:CoA ligase (AMP-forming) (MNXR453_i), EC 6.2.1.1
   diphosphate(3-) + AMP + acetyl-CoA(4-) ⇌ CoA + acetate + ATP  (intracellular)
   Genes: BB0615 or BB1153 or BB3695 or BB3725 or BB4797 or MetaCyc_BB0343_MONOMER or MetaCyc_BB0657_MONOMER or MetaCyc_BB0667_MONOMER or MetaCyc_BB4808_MONOMER or MetaCyc_BB2824_MONOMER or MetaCyc_BB1153_MONOMER or MetaCyc_BB1575_MONOMER or MetaCyc_BB3725_MONOMER

25. D-Fructose-1,6-bisphosphate 1-phosphohydrolase (MNXR39683_i), EC 3.1.3.11
   H2O + D-fructofuranose 1,6-bisphosphate(4-) ⇌ beta-D-fructofuranose 6-phosphate(2-) + phosphate  (intracellular)
   Genes: BB1929 or MetaCyc_BB1929_MONOMER

26. alpha-D-Glucose 6-phosphate ketol-isomerase (MNXR35757_i), EC 5.3.1.9
   beta-D-fructofuranose 6-phosphate(2-) ⇌ alpha-D-glucose 6-phosphate(2-)  (intracellular)
   Genes: BB0884 or BB1801 or MetaCyc_BB0884_MONOMER or MetaCyc_BB1801_MONOMER

27. alpha-D-Glucose 1-phosphate 1,6-phosphomutase (MNXR34277_i), EC 5.4.2.10, 5.4.2.2, 5.4.2.5, 5.4.2.6, 5.4.2.8
   alpha-D-glucose 6-phosphate(2-) ⇌ alpha-D-glucose 1-phosphate(2-)  (intracellular)
   Genes: BB0885 or MetaCyc_BB1462_MONOMER

28. alpha-D-Glucose 6-phosphate ketol-isomerase (MNXR6501_i), EC 5.1.3.15, 5.3.1.9
   alpha-D-glucose 6-phosphate(2-) ⇌ beta-D-glucose 6-phosphate(2-)  (intracellular)
   Genes: BB0884 or BB1801

29. D-glucose-6-phosphate aldose-ketose-isomerase (MNXR31472_i), EC 5.3.1.9
   beta-D-fructofuranose 6-phosphate(2-) ⇌ beta-D-glucose 6-phosphate(2-)  (intracellular)
   Genes: BB0884 or BB1801 or MetaCyc_BB0884_MONOMER or MetaCyc_BB1801_MONOMER

30. ATP:beta-D-glucose 6-phosphotransferase (MNXR5673_i), EC 2.7.1.1, 2.7.1.2
   H(+) + beta-D-glucose 6-phosphate(2-) + ADP ⇌ beta-D-glucose + ATP  (intracellular)

31. ATP:D-fructose-6-phosphate 1-phosphotransferase (MNXR39694_i), EC 2.7.1.11
   H(+) + D-fructofuranose 1,6-bisphosphate(4-) + ADP ⇌ ATP + beta-D-fructofuranose 6-phosphate(2-)  (intracellular)
   Genes: BB1929

32. ADP:D-fructose-6-phosphate 1-phosphotransferase (MNXR39702_i), EC 2.7.1.146
   H(+) + AMP + D-fructofuranose 1,6-bisphosphate(4-) ⇌ ADP + beta-D-fructofuranose 6-phosphate(2-)  (intracellular)
   Genes: BB1929

33. ATP:3-phospho-D-glycerate 1-phosphotransferase (MNXR4189_i), EC 2.7.2.3
   3-phosphonato-D-glyceroyl phosphate(4-) + ADP ⇌ 3-phospho-D-glycerate + ATP  (intracellular)
   Genes: BB1382 or MetaCyc_BB1382_MONOMER

Genes: BB1408, MetaCyc_BB2000_MONOMER, MetaCyc_BB3958_MONOMER, MetaCyc_BB0080_MONOMER, MetaCyc_BB1049_MONOMER, MetaCyc_BB3078_MONOMER, MetaCyc_BB3305_MONOMER, MetaCyc_BB1532_MONOMER, MetaCyc_BB1408_MONOMER, BB0651, BB0677, BB0744, BB1563, BB2388, BB4643, BB4965, MetaCyc_BB2388_MONOMER, MetaCyc_BB0651_MONOMER, MetaCyc_BB2647_MONOMER, MetaCyc_BB4643_MONOMER, BB4797, BB0615, BB1153, BB3695, BB3725, MetaCyc_BB0343_MONOMER, MetaCyc_BB0657_MONOMER, MetaCyc_BB0667_MONOMER, MetaCyc_BB4808_MONOMER, MetaCyc_BB2824_MONOMER, MetaCyc_BB1153_MONOMER, MetaCyc_BB1575_MONOMER, MetaCyc_BB4797_MONOMER, BB0342, BB2775, BB4838, MetaCyc_BB2775_MONOMER, MetaCyc_BB4838_MONOMER, BB2536, BB3672, BB4704A, BB4705, BB0337, BB0349, BB0743, BB0923, BB1424, BB1427, BB2649, BB3822, BB3886, BB3887, BB4967, BB2537, BB2538, BB3010, BB3667, BB4695, BB4703, BB4524, BB4684, BB2895, BB4980, MetaCyc_BB4524_MONOMER, MetaCyc_BB4684_MONOMER, BB4098, BB3179, BB2622, MetaCyc_BB4098_MONOMER, BB3703, MetaCyc_BB3703_MONOMER, BB0298, BB1449, MetaCyc_BB0298_MONOMER, MetaCyc_BB1449_MONOMER, BB1381, MetaCyc_BB1381_MONOMER, BB3876, MetaCyc_BB3876_MONOMER, BB1929, MetaCyc_BB1929_MONOMER, BB0884, BB1801, MetaCyc_BB0884_MONOMER, MetaCyc_BB1801_MONOMER, BB0885, MetaCyc_BB1462_MONOMER, BB3668, BB3669, BB1382, MetaCyc_BB1382_MONOMER, BB2434, BB0420, MetaCyc_BB2434_MONOMER, MetaCyc_BB3725_MONOMER